Stickland Reaction in an organism or community that the file does not name
Subsystem of SRR9222021.asm1 (Gibbons-Lab/2021_microbiome_course_data), a genome-scale metabolic model of an organism or community that the file does not name. It holds 4 reactions and 3 genes.
The model file names no subsystems; reactions are grouped by the subsystem or pathway that their identifiers have in BiGG, VMH, KEGG or MetaCyc, so a group may be only a fragment of its pathway.

1. Branched-chain-amino-acid transaminase (ILETA2)
   (S)-3-Methyl-2-oxopentanoate + L-Glutamate <-> 2-Oxoglutarate + L-Isoleucine  (cytosol)
   Genes: k141_68_47

2. D-alanine transaminase (ALATA_D), EC 2.6.1.21
   2-Oxoglutarate + D-Alanine <-> D-Glutamate + Pyruvate  (cytosol)
   Genes: k141_88_29

3. OIVD2E
   (S)-3-Methyl-2-oxopentanoate + CoA + 4 H+ + NAD+ -> CO2 + 2-methylbutanoyl-CoA + NADH  (cytosol)

4. VOR2bE
   3-Methyl-2-oxobutanoate + CoA + Oxidized ferredoxin -> CO2 + Reduced ferredoxin + H+ + Isobutyryl-CoA  (cytosol)
   Genes: k141_75_24